tRNA charging in an organism or community that the file does not name
Subsystem of filtered-Reactions.tbl (DriesClose/Validation-PaRMMoSaHN), a genome-scale metabolic model of an organism or community that the file does not name. It holds 19 reactions and 22 genes.

1. L-Tyrosine:tRNA(Tyr) ligase (AMP-forming) (rxn06280_c0), EC 6.1.1.1
   ATP + L-Tyrosine + tRNA(Tyr) ⇌ PPi + H+ + AMP + L-Tyrosyl-tRNA(Tyr)  (cytosol)
   Genes: BCPNCO_03420

2. L-Alanine:tRNA(Ala) ligase (AMP-forming) (rxn06300_c0), EC 6.1.1.7
   ATP + L-Alanine + tRNA(Ala) ⇌ PPi + H+ + AMP + L-Alanyl-tRNA  (cytosol)
   Genes: BCPNCO_08675

3. L-Arginine:tRNA(Arg) ligase (AMP-forming) (rxn06432_c0), EC 6.1.1.19
   ATP + L-Arginine + tRNA(Arg) ⇌ PPi + H+ + AMP + L-Arginyl-tRNA  (cytosol)
   Genes: BCPNCO_05495

4. L-Asparagine:tRNA(Asn) ligase (AMP-forming) (rxn06434_c0), EC 6.1.1.22
   ATP + L-Asparagine + tRNA(Asn) ⇌ PPi + H+ + AMP + Asn-tRNA(Asn)  (cytosol)
   Genes: BCPNCO_15230 or BCPNCO_18195

5. L-Cysteine:tRNA(Cys) ligase (AMP-forming) (rxn06435_c0), EC 6.1.1.16
   ATP + L-Cysteine + tRNA(Cys) ⇌ PPi + H+ + AMP + L-Cysteinyl-tRNA(Cys)  (cytosol)
   Genes: BCPNCO_16200

6. Glycine:tRNA(Gly) ligase (AMP-forming) (rxn06438_c0), EC 6.1.1.14
   ATP + Glycine + tRNA(Gly) → PPi + H+ + AMP + Glycyl-tRNA(Gly)  (cytosol)
   Genes: BCPNCO_16320

7. L-Histidine:tRNA(His) ligase (AMP-forming) (rxn06439_c0), EC 6.1.1.21
   ATP + L-Histidine + tRNA(His) ⇌ PPi + H+ + AMP + L-Histidyl-tRNA(His)  (cytosol)
   Genes: BCPNCO_14040

8. L-Isoleucine:tRNA(Ile) ligase (AMP-forming) (rxn06440_c0), EC 6.1.1.5
   ATP + L-Isoleucine + tRNA(Ile) → PPi + H+ + AMP + L-Isoleucyl-tRNA(Ile)  (cytosol)
   Genes: BCPNCO_12280 or BCPNCO_15515

9. L-Leucine:tRNA(Leu) ligase (AMP-forming) (rxn06441_c0), EC 6.1.1.4
   ATP + L-Leucine + tRNA(Leu) ⇌ PPi + H+ + AMP + L-Leucyl-tRNA  (cytosol)
   Genes: BCPNCO_03465

10. L-Methionine:tRNAMet ligase (AMP-forming) (rxn06443_c0), EC 6.1.1.10
   ATP + L-Methionine + tRNA(Met) ⇌ PPi + H+ + AMP + L-Methionyl-tRNA  (cytosol)
   Genes: BCPNCO_15285

11. L-Phenylalanine:tRNA(Ala) ligase (AMP-forming) (rxn06444_c0), EC 6.1.1.20
   ATP + L-Phenylalanine + tRNA(Phe) ⇌ PPi + H+ + AMP + L-Phenylalanyl-tRNA(Phe)  (cytosol)
   Genes: BCPNCO_12035 and BCPNCO_12040

12. L-Proline:tRNA(Pro) ligase (AMP-forming) (rxn06445_c0), EC 6.1.1.15
   ATP + L-Proline + tRNA(Pro) ⇌ PPi + 2 H+ + AMP + L-Prolyl-tRNA(Pro)  (cytosol)
   Genes: BCPNCO_16205

13. L-Serine:tRNA(Ser) ligase (AMP-forming) (rxn06446_c0), EC 6.1.1.11
   ATP + L-Serine + tRNA(Ser) ⇌ PPi + 2 H+ + AMP + L-Seryl-tRNA(Ser)  (cytosol)
   Genes: BCPNCO_00110 or BCPNCO_00130

14. L-Threonine:tRNA(Thr) ligase (AMP-forming) (rxn06447_c0), EC 6.1.1.3
   ATP + L-Threonine + tRNA(Thr) ⇌ PPi + 2 H+ + AMP + L-Threonyl-tRNA(Thr)  (cytosol)
   Genes: BCPNCO_12065

15. L-Tryptophan -tRNA(Trp) ligase (AMP-forming) (rxn06448_c0), EC 6.1.1.2
   ATP + L-Tryptophan + tRNA(Trp) → PPi + H+ + AMP + L-Tryptophanyl-tRNA(Trp)  (cytosol)
   Genes: BCPNCO_03365

16. L-Valine:tRNAVal ligase (AMP-forming) (rxn06449_c0), EC 6.1.1.9
   ATP + L-Valine + tRNA(Val) ⇌ PPi + H+ + AMP + L-Valyl-tRNA(Val)  (cytosol)
   Genes: BCPNCO_12280 or BCPNCO_15515

17. L-Aspartate:tRNA(Asp) ligase (AMP-forming) (rxn06936_c0), EC 6.1.1.23
   ATP + L-Aspartate + tRNA(Asp) ⇌ PPi + H+ + AMP + L-Aspartyl-tRNA(Asp)  (cytosol)
   Genes: BCPNCO_11615 or BCPNCO_15230 or BCPNCO_18195

18. L-Glutamate:tRNA(Glu) ligase (AMP-forming) (rxn06937_c0), EC 6.1.1.17
   ATP + L-Glutamate + tRNA-Glu → PPi + H+ + AMP + L-Glutamyl-tRNA-Glu  (cytosol)
   Genes: BCPNCO_05235

19. Lysyl-tRNA synthetase (rxn08857_c0), EC 6.1.1.6
   ATP + L-Lysine + tRNA(Lys) ⇌ PPi + H+ + AMP + L-Lysine-tRNA (Lys)  (cytosol)
   Genes: BCPNCO_16330

Genes: BCPNCO_03420, BCPNCO_08675, BCPNCO_05495, BCPNCO_15230, BCPNCO_18195, BCPNCO_16200, BCPNCO_16320, BCPNCO_14040, BCPNCO_12280, BCPNCO_15515, BCPNCO_03465, BCPNCO_15285, BCPNCO_12035, BCPNCO_12040, BCPNCO_16205, BCPNCO_00110, BCPNCO_00130, BCPNCO_12065, BCPNCO_03365, BCPNCO_11615, BCPNCO_05235, BCPNCO_16330